# Carbon metabolism - Erysipelotrichaceae bacterium I46
KEGG pathway erb01200
Organism: Erysipelotrichaceae bacterium I46 (Prokaryotes > Bacteria > other Bacillota > unclassified Erysipelotrichaceae)
Genes are placed on KEGG's reference pathway by orthology. The organism may not use every step.
Class: Pathway map

Pentose phosphate pathway (Pentose phosphate cycle) (module M00004, complete in this genome):
1. beta-D-Glucose 6-phosphate => D-Glucono-1,5-lactone 6-phosphate. beta-D-Glucose 6-phosphate + NADP+ <=> D-Glucono-1,5-lactone 6-phosphate + NADPH + H+ (R02736, EC 1.1.1.363, 1.1.1.49). Catalysed by glucose-6-phosphate 1-dehydrogenase: A4V01_17620. Alternatively: beta-D-Glucose 6-phosphate + NAD+ <=> D-Glucono-1,5-lactone 6-phosphate + NADH + H+ (R10907, EC 1.1.1.363). Catalysed by glucose-6-phosphate 1-dehydrogenase: A4V01_17620.
2. D-Glucono-1,5-lactone 6-phosphate => 6-Phospho-D-gluconate. D-Glucono-1,5-lactone 6-phosphate + H2O <=> 6-Phospho-D-gluconate (R02035, EC 3.1.1.31). Catalysed by 6-phosphogluconolactonase: A4V01_17630.
3. 6-Phospho-D-gluconate => D-Ribulose 5-phosphate. 6-Phospho-D-gluconate + NADP+ <=> D-Ribulose 5-phosphate + CO2 + NADPH + H+ (R01528, EC 1.1.1.44). Catalysed by 6-phosphogluconate dehydrogenase: A4V01_17625, A4V01_21585, A4V01_21700. Alternatively: 6-Phospho-D-gluconate + NAD+ <=> D-Ribulose 5-phosphate + CO2 + NADH + H+ (R10221, EC 1.1.1.343). Catalysed by 6-phosphogluconate dehydrogenase: A4V01_17625, A4V01_21585, A4V01_21700.
4. D-Ribulose 5-phosphate <=> D-Xylulose 5-phosphate (R01529, EC 5.1.3.1). Catalysed by ribulose-phosphate 3-epimerase: A4V01_00570, A4V01_01300, A4V01_01940, A4V01_04865, A4V01_04870, A4V01_08935, A4V01_21770.
5. From the product of step 3: D-Ribulose 5-phosphate <=> D-Ribose 5-phosphate. D-Ribose 5-phosphate <=> D-Ribulose 5-phosphate (R01056, EC 5.3.1.6). Catalysed by ribose 5-phosphate isomerase A: A4V01_17615, A4V01_19235; ribose 5-phosphate isomerase B: A4V01_02925, A4V01_18835.
6. D-Ribose 5-phosphate + D-Xylulose 5-phosphate <=> Sedoheptulose 7-phosphate + D-Glyceraldehyde 3-phosphate. Sedoheptulose 7-phosphate + D-Glyceraldehyde 3-phosphate <=> D-Ribose 5-phosphate + D-Xylulose 5-phosphate (R01641, EC 2.2.1.1). Catalysed by transketolase: A4V01_03270, A4V01_03275, A4V01_05830, A4V01_05835, A4V01_07715, A4V01_07720.
7. Sedoheptulose 7-phosphate + D-Glyceraldehyde 3-phosphate <=> D-Erythrose 4-phosphate + D-Fructose 6-phosphate (R08575, EC 2.2.1.2). Catalysed by transaldolase: A4V01_03555, A4V01_06245.
8. D-Erythrose 4-phosphate + D-Xylulose 5-phosphate <=> D-Fructose 6-phosphate + D-Glyceraldehyde 3-phosphate. D-Fructose 6-phosphate + D-Glyceraldehyde 3-phosphate <=> D-Erythrose 4-phosphate + D-Xylulose 5-phosphate (R01067, EC 2.2.1.1). Catalysed by transketolase: A4V01_03270, A4V01_03275, A4V01_05830, A4V01_05835, A4V01_07715, A4V01_07720.
9. D-Fructose 6-phosphate <=> alpha-D-Glucose 6-phosphate. alpha-D-Glucose 6-phosphate <=> D-Fructose 6-phosphate (R13199, EC 5.3.1.9). Catalysed by glucose-6-phosphate isomerase: A4V01_09115; glucose-6-phosphate isomerase, archaeal: A4V01_19340, A4V01_19345.
10. alpha-D-Glucose 6-phosphate <=> beta-D-Glucose 6-phosphate (R02739, EC 5.3.1.9). Catalysed by glucose-6-phosphate isomerase: A4V01_09115; glucose-6-phosphate isomerase, archaeal: A4V01_19340, A4V01_19345.

Glycolysis (Embden-Meyerhof pathway), glucose => pyruvate (module M00001, complete in this genome):
1. alpha-D-Glucose => alpha-D-Glucose 6-phosphate. ATP + alpha-D-Glucose <=> ADP + alpha-D-Glucose 6-phosphate (R01786, EC 2.7.1.2). Catalysed by glucokinase: A4V01_01050, A4V01_10040.
2. alpha-D-Glucose 6-phosphate <=> D-Fructose 6-phosphate. Reaction R13199 (A4V01_09115, A4V01_19340, A4V01_19345), as in step 9 of module M00004.
3. D-Fructose 6-phosphate => D-Fructose 1,6-bisphosphate. ATP + D-Fructose 6-phosphate <=> ADP + D-Fructose 1,6-bisphosphate (R00756, EC 2.7.1.11). Catalysed by 6-phosphofructokinase 1: A4V01_09990; ATP-dependent phosphofructokinase / diphosphate-dependent phosphofructokinase: A4V01_06855.
4. D-Fructose 1,6-bisphosphate <=> Glycerone phosphate + D-Glyceraldehyde 3-phosphate (R01068, EC 4.1.2.13). Catalysed by fructose-bisphosphate aldolase, class I: A4V01_14855; fructose-bisphosphate aldolase, class II: A4V01_00610, A4V01_01020, A4V01_01025, A4V01_01210, A4V01_01325, A4V01_01995, A4V01_03235, A4V01_04780, A4V01_05120, A4V01_05175, A4V01_05820, A4V01_09740, A4V01_17895, A4V01_18860.
5. Glycerone phosphate <=> D-Glyceraldehyde 3-phosphate. D-Glyceraldehyde 3-phosphate <=> Glycerone phosphate (R01015, EC 5.3.1.1). Catalysed by triosephosphate isomerase (TIM): A4V01_04920.
6. D-Glyceraldehyde 3-phosphate <=> 3-Phospho-D-glyceroyl phosphate. D-Glyceraldehyde 3-phosphate + Orthophosphate + NAD+ <=> 3-Phospho-D-glyceroyl phosphate + NADH + H+ (R01061, EC 1.2.1.12). Catalysed by glyceraldehyde 3-phosphate dehydrogenase (phosphorylating): A4V01_20675.
7. 3-Phospho-D-glyceroyl phosphate <=> 3-Phospho-D-glycerate. ATP + 3-Phospho-D-glycerate <=> ADP + 3-Phospho-D-glyceroyl phosphate (R01512, EC 2.7.2.3). Catalysed by phosphoglycerate kinase: A4V01_04915.
8. 3-Phospho-D-glycerate <=> 2-Phospho-D-glycerate. 2-Phospho-D-glycerate <=> 3-Phospho-D-glycerate (R01518, EC 5.4.2.11, 5.4.2.12). Catalysed by 2,3-bisphosphoglycerate-dependent phosphoglycerate mutase: gpmA (A4V01_09300); 2,3-bisphosphoglycerate-independent phosphoglycerate mutase: A4V01_01090.
9. 2-Phospho-D-glycerate <=> Phosphoenolpyruvate. 2-Phospho-D-glycerate <=> Phosphoenolpyruvate + H2O (R00658, EC 4.2.1.11). Catalysed by enolase 1/2/3: A4V01_20615.
10. Phosphoenolpyruvate => Pyruvate. ATP + Pyruvate <=> ADP + Phosphoenolpyruvate (R00200, EC 2.7.1.40). Catalysed by pyruvate kinase: A4V01_09995, A4V01_12110.

Formaldehyde assimilation, ribulose monophosphate pathway (module M00345, complete in this genome):
1. D-Ribulose 5-phosphate + Formaldehyde <=> D-arabino-Hex-3-ulose 6-phosphate (R05338, EC 4.1.2.43). Catalysed by 3-hexulose-6-phosphate synthase: A4V01_02795, A4V01_05815, A4V01_19475.
2. D-arabino-Hex-3-ulose 6-phosphate <=> D-Fructose 6-phosphate (R05339, EC 5.3.1.27). Catalysed by 6-phospho-3-hexuloisomerase: A4V01_01275, A4V01_02800, A4V01_19470.
3. D-Fructose 6-phosphate => D-Fructose 1,6-bisphosphate. Reaction R00756 (A4V01_09990, A4V01_06855), as in step 3 of module M00001.
4. D-Fructose 1,6-bisphosphate <=> D-Glyceraldehyde 3-phosphate. Reaction R01068 (A4V01_14855, A4V01_00610, A4V01_01020, A4V01_01025, A4V01_01210, A4V01_01325, A4V01_01995, A4V01_03235, A4V01_04780, A4V01_05120, A4V01_05175, A4V01_05820, A4V01_09740, A4V01_17895, A4V01_18860), as in step 4 of module M00001.

Citrate cycle, first carbon oxidation, oxaloacetate => 2-oxoglutarate (module M00010, complete in this genome):
1. Oxaloacetate + Acetyl-CoA <=> Citrate. Citrate + CoA <=> Acetyl-CoA + H2O + Oxaloacetate (R00351, EC 2.3.3.1). Catalysed by citrate synthase: A4V01_16700.
2. Citrate => Isocitrate. Citrate <=> cis-Aconitate + H2O (R01325, EC 4.2.1.3). Catalysed by aconitate hydratase: A4V01_16705. Then: Isocitrate <=> cis-Aconitate + H2O (R01900, EC 4.2.1.3). Catalysed by aconitate hydratase: A4V01_16705. Alternatively: Citrate <=> Isocitrate (R01324, EC 4.2.1.3). Catalysed by aconitate hydratase: A4V01_16705.
3. Isocitrate <=> 2-Oxoglutarate. Isocitrate + NAD+ <=> 2-Oxoglutarate + CO2 + NADH + H+ (R00709, EC 1.1.1.41). Catalysed by isocitrate dehydrogenase (NAD+): A4V01_16695.

Cysteine biosynthesis, serine => cysteine (module M00021, complete in this genome):
1. L-Serine => O-Acetyl-L-serine. L-Serine + Acetyl-CoA <=> O-Acetyl-L-serine + CoA (R00586, EC 2.3.1.30). Catalysed by serine O-acetyltransferase: A4V01_15335.
2. O-Acetyl-L-serine + Hydrogen sulfide => L-Cysteine. O-Acetyl-L-serine + Hydrogen sulfide <=> L-Cysteine + Acetate (R00897, EC 2.5.1.47). Catalysed by cysteine synthase: A4V01_15340, A4V01_18910.

Phosphate acetyltransferase-acetate kinase pathway, acetyl-CoA => acetate (module M00579, complete in this genome):
1. Acetyl-CoA <=> Acetyl phosphate. Acetyl-CoA + Orthophosphate <=> CoA + Acetyl phosphate (R00230, EC 2.3.1.8). Catalysed by phosphate acetyltransferase: A4V01_04140, A4V01_14840, A4V01_20430.
2. Acetyl phosphate <=> Acetate. ATP + Acetate <=> ADP + Acetyl phosphate (R00315, EC 2.7.2.1). Catalysed by acetate kinase: A4V01_14380.

Serine biosynthesis, glycerate-3P => serine (module M00020, partly present):
1. 3-Phospho-D-glycerate => 3-Phosphonooxypyruvate. 3-Phospho-D-glycerate + NAD+ <=> 3-Phosphonooxypyruvate + NADH + H+ (R01513, EC 1.1.1.95). Catalysed by D-3-phosphoglycerate dehydrogenase / 2-oxoglutarate reductase: A4V01_06355, A4V01_18060, A4V01_21085.
2. 3-Phosphonooxypyruvate => O-Phospho-L-serine. O-Phospho-L-serine + 2-Oxoglutarate <=> 3-Phosphonooxypyruvate + L-Glutamate (R04173, EC 2.6.1.52). Catalysed by phosphoserine aminotransferase: A4V01_18065.
3. O-Phospho-L-serine => L-Serine. Reaction R00582. No gene is listed for this step.

Further reactions:
Acetyl-CoA => Malonyl-CoA. ATP + Acetyl-CoA + HCO3- <=> ADP + Orthophosphate + Malonyl-CoA (R00742, EC 6.4.1.2). Catalysed by acetyl-CoA carboxylase, biotin carboxylase subunit: A4V01_17395; acetyl-CoA carboxylase carboxyl transferase subunit alpha: A4V01_17385; acetyl-CoA carboxylase carboxyl transferase subunit beta: A4V01_17390; acetyl-CoA carboxylase biotin carboxyl carrier protein: A4V01_17400.
Fumarate <=> (S)-Malate. (S)-Malate <=> Fumarate + H2O (R01082, EC 4.2.1.2). Catalysed by fumarate hydratase, class II: A4V01_08180.
Crotonoyl-CoA <=> (S)-3-Hydroxybutanoyl-CoA. (S)-3-Hydroxybutanoyl-CoA <=> Crotonoyl-CoA + H2O (R03026, EC 4.2.1.150). Catalysed by short-chain-enoyl-CoA hydratase: A4V01_14680.
Acetoacetyl-CoA <=> Acetyl-CoA. 2 Acetyl-CoA <=> CoA + Acetoacetyl-CoA (R00238, EC 2.3.1.9). Catalysed by acetyl-CoA C-acetyltransferase: A4V01_14705, A4V01_14710.
Acetyl-CoA <=> Pyruvate. 2 Reduced ferredoxin + Acetyl-CoA + CO2 + 2 H+ <=> 2 Oxidized ferredoxin + Pyruvate + CoA (R01196, EC 1.2.7.1). Catalysed by pyruvate-ferredoxin/flavodoxin oxidoreductase: A4V01_07955.
(R)-3-Hydroxybutanoyl-CoA <=> Crotonoyl-CoA. (R)-3-Hydroxybutanoyl-CoA <=> Crotonoyl-CoA + H2O (R03027, EC 4.2.1.55). Catalysed by 3-hydroxybutyryl-CoA dehydratase: A4V01_00370.
D-Erythrose 4-phosphate + Glycerone phosphate => Sedoheptulose 1,7-bisphosphate. Sedoheptulose 1,7-bisphosphate <=> Glycerone phosphate + D-Erythrose 4-phosphate (R01829, EC 4.1.2.13). Catalysed by fructose-bisphosphate aldolase, class I: A4V01_14855; fructose-bisphosphate aldolase, class II: A4V01_00610, A4V01_01020, A4V01_01025, A4V01_01210, A4V01_01325, A4V01_01995, A4V01_03235, A4V01_04780, A4V01_05120, A4V01_05175, A4V01_05820, A4V01_09740, A4V01_17895, A4V01_18860.
Acetyl-CoA <=> Pyruvate. Pyruvate + CoA + Oxidized flavodoxin <=> Acetyl-CoA + CO2 + Reduced flavodoxin (R10866, EC 1.2.8.1). Catalysed by pyruvate-ferredoxin/flavodoxin oxidoreductase: A4V01_07955.
Pyruvate => Phosphoenolpyruvate. ATP + Pyruvate + Orthophosphate <=> AMP + Phosphoenolpyruvate + Diphosphate (R00206, EC 2.7.9.1). Catalysed by pyruvate, orthophosphate dikinase: A4V01_09130.
Glycine => L-Serine. 5,10-Methylenetetrahydrofolate + Glycine + H2O <=> Tetrahydrofolate + L-Serine (R00945, EC 2.1.2.1). Catalysed by glycine hydroxymethyltransferase: glyA (A4V01_02945).
Hydroxypyruvate => D-Glycerate. D-Glycerate + NAD+ <=> Hydroxypyruvate + NADH + H+ (R01388, EC 1.1.1.29). Catalysed by glycerate dehydrogenase: A4V01_04800.
(S)-Malate <=> Pyruvate. (S)-Malate + NAD+ <=> Pyruvate + CO2 + NADH + H+ (R00214, EC 1.1.1.38). Catalysed by malate dehydrogenase (oxaloacetate-decarboxylating): A4V01_08175.
Formate + Tetrahydrofolate => 10-Formyltetrahydrofolate. Tetrahydrofolate + Formate + ATP <=> ADP + Orthophosphate + 10-Formyltetrahydrofolate (R00943, EC 6.3.4.3). Catalysed by formate--tetrahydrofolate ligase: A4V01_00655.
10-Formyltetrahydrofolate => 5,10-Methenyltetrahydrofolate. 5,10-Methenyltetrahydrofolate + H2O <=> 10-Formyltetrahydrofolate + H+ (R01655, EC 3.5.4.9). Catalysed by methylenetetrahydrofolate dehydrogenase (NADP+) / methenyltetrahydrofolate cyclohydrolase: A4V01_03140.
5,10-Methenyltetrahydrofolate => 5,10-Methylenetetrahydrofolate. 5,10-Methylenetetrahydrofolate + NADP+ <=> 5,10-Methenyltetrahydrofolate + NADPH (R01220, EC 1.5.1.5). Catalysed by methylenetetrahydrofolate dehydrogenase (NADP+) / methenyltetrahydrofolate cyclohydrolase: A4V01_03140.
Propanoyl-CoA => Propenoyl-CoA. Electron-transferring flavoprotein + Propanoyl-CoA <=> Reduced electron-transferring flavoprotein + Propenoyl-CoA (R04432, EC 1.3.8.1). Catalysed by butyryl-CoA dehydrogenase: A4V01_14700.
2-Dehydro-3-deoxy-6-phospho-D-gluconate <=> D-Glyceraldehyde 3-phosphate + Pyruvate (R05605, EC 4.1.2.14). Catalysed by 2-dehydro-3-deoxyphosphogluconate aldolase / (4S)-4-hydroxy-2-oxoglutarate aldolase: A4V01_00825, A4V01_02600, A4V01_04740, A4V01_04815, A4V01_04845, A4V01_06195, A4V01_21670.
D-Ribose 5-phosphate <=> 5-Phospho-alpha-D-ribose 1-diphosphate. ATP + D-Ribose 5-phosphate <=> AMP + 5-Phospho-alpha-D-ribose 1-diphosphate (R01049, EC 2.7.6.1). Catalysed by ribose-phosphate pyrophosphokinase: A4V01_02385.
Succinate semialdehyde <=> 4-Hydroxybutanoic acid. 4-Hydroxybutanoic acid + NAD+ <=> Succinate semialdehyde + NADH + H+ (R01644, EC 1.1.1.61). Catalysed by 4-hydroxybutyrate dehydrogenase: A4V01_08655.
Butanoyl-CoA => Crotonoyl-CoA. Butanoyl-CoA + FAD <=> FADH2 + Crotonoyl-CoA (R01175, EC 1.3.8.1). Catalysed by butyryl-CoA dehydrogenase: A4V01_14700.
(S)-3-Hydroxybutanoyl-CoA <=> Acetoacetyl-CoA. (S)-3-Hydroxybutanoyl-CoA + NADP+ <=> Acetoacetyl-CoA + NADPH + H+ (R01976, EC 1.1.1.157). Catalysed by 3-hydroxybutyryl-CoA dehydrogenase: A4V01_14685.
alpha-D-Glucose 6-phosphate <=> beta-D-Fructose 6-phosphate (R02740, EC 5.3.1.9). Catalysed by glucose-6-phosphate isomerase: A4V01_09115; glucose-6-phosphate isomerase, archaeal: A4V01_19340, A4V01_19345.
L-Serine => Ammonia + Pyruvate. L-Serine <=> Pyruvate + Ammonia (R00220, EC 4.3.1.17, 4.3.1.19). Catalysed by L-serine dehydratase: A4V01_14415; threonine dehydratase: A4V01_08370, A4V01_10655.

Modules complete in this genome:
Cysteine biosynthesis, serine => cysteine (M00021)
Formaldehyde assimilation, ribulose monophosphate pathway (M00345)
Citrate cycle, first carbon oxidation, oxaloacetate => 2-oxoglutarate (M00010)
Glycolysis, core module involving three-carbon compounds (M00002)
Pentose phosphate pathway (Pentose phosphate cycle) (M00004)
PRPP biosynthesis, ribose-5P => PRPP (M00005)
Pentose phosphate pathway, oxidative phase, glucose-6P => ribulose-5P (M00006)
Glycolysis (Embden-Meyerhof pathway), glucose => pyruvate (M00001)
Pentose phosphate pathway, non-oxidative phase, fructose-6P => ribose-5P (M00007)
Phosphate acetyltransferase-acetate kinase pathway, acetyl-CoA => acetate (M00579)
Pentose phosphate pathway, archaea, fructose-6P => ribose-5P (M00580)
Pyruvate oxidation, pyruvate => acetyl-CoA (M00307)
